A KEGG organism pathway
Organism: Halosquirtibacter xylanolyticus (Prokaryotes > Bacteria > Bacteroidota > Halosquirtibacter)
Derived from the reference map by orthology, which does not show that the pathway is active here.
Only part of this genome's gene assignments is listed here. (part 2 of 4)

## Reaction sequence 19 (genes listed for only part of it)
2) D-Arabinose 5-phosphate <=> 3-Deoxy-D-manno-octulosonate 8-phosphate. 3-Deoxy-D-manno-octulosonate 8-phosphate + Orthophosphate <=> Phosphoenolpyruvate + D-Arabinose 5-phosphate + H2O (R03254, EC 2.5.1.55). Catalysed by 2-dehydro-3-deoxyphosphooctonate aldolase (KDO 8-P synthase): kdsA (K5X82_00865).
3) 3-Deoxy-D-manno-octulosonate 8-phosphate <=> 3-Deoxy-D-manno-octulosonate. Reaction R03350.
4) 3-Deoxy-D-manno-octulosonate <=> CMP-3-deoxy-D-manno-octulosonate. CTP + 3-Deoxy-D-manno-octulosonate <=> Diphosphate + CMP-3-deoxy-D-manno-octulosonate (R03351, EC 2.7.7.38). Catalysed by 3-deoxy-manno-octulosonate cytidylyltransferase (CMP-KDO synthetase): kdsB (K5X82_10365).

## Reaction sequence 20
1) Acetyl-CoA <=> Acetyl phosphate. Acetyl-CoA + Orthophosphate <=> CoA + Acetyl phosphate (R00230, EC 2.3.1.8). Catalysed by phosphate acetyltransferase: pta (K5X82_02080).
2) Acetyl phosphate <=> Acetate. ATP + Acetate <=> ADP + Acetyl phosphate (R00315, EC 2.7.2.1). Catalysed by acetate kinase: K5X82_02090.

## Reaction sequence 21 (genes listed for only part of it)
1) D-Fructose 6-phosphate <=> D-Mannose 6-phosphate. Reaction R00772.
2) D-Mannose 6-phosphate <=> D-Mannose 1-phosphate (R01818, EC 5.4.2.8). Catalysed by phosphomannomutase: glmM (K5X82_10185).
3) D-Mannose 1-phosphate <=> GDP-mannose. GTP + D-Mannose 1-phosphate <=> Diphosphate + GDP-mannose (R00885, EC 2.7.7.13). Catalysed by mannose-1-phosphate guanylyltransferase: K5X82_16735.

## Reaction sequence 22 (genes listed for only part of it)
1) GTP <=> Formamidopyrimidine nucleoside triphosphate. Reaction R00428 (folE), as in step 1 of reaction sequence 9.
2) Formamidopyrimidine nucleoside triphosphate <=> 2,5-Diaminopyrimidine nucleoside triphosphate. Reaction R05046 (folE), as in step 2 of reaction sequence 9.
3) 2,5-Diaminopyrimidine nucleoside triphosphate <=> 2,5-Diamino-6-(5'-triphosphoryl-3',4'-trihydroxy-2'-oxopentyl)-amino-4-oxopyrimidine. Reaction R05048 (folE), as in step 3 of reaction sequence 9.
4) 2,5-Diamino-6-(5'-triphosphoryl-3',4'-trihydroxy-2'-oxopentyl)-amino-4-oxopyrimidine <=> 7,8-Dihydroneopterin 3'-triphosphate. Reaction R04639 (folE), as in step 4 of reaction sequence 9.
5) 7,8-Dihydroneopterin 3'-triphosphate <=> Dihydroneopterin phosphate. Reaction R04638.
6) Dihydroneopterin phosphate <=> 7,8-Dihydroneopterin. Reaction R04621.
  Alternative to steps 5-6: 7,8-Dihydroneopterin 3'-triphosphate <=> 7,8-Dihydroneopterin. 7,8-Dihydroneopterin 3'-triphosphate + 3 H2O <=> 7,8-Dihydroneopterin + 3 Orthophosphate (R04620, EC 3.1.3.1). Catalysed by alkaline phosphatase: K5X82_03225, K5X82_16675.
7) 7,8-Dihydroneopterin <=> 6-(Hydroxymethyl)-7,8-dihydropterin. 7,8-Dihydroneopterin <=> Glycolaldehyde + 6-(Hydroxymethyl)-7,8-dihydropterin (R03504, EC 4.1.2.25). Catalysed by 7,8-dihydroneopterin aldolase/epimerase/oxygenase: folB (K5X82_10585).
8) 6-(Hydroxymethyl)-7,8-dihydropterin <=> 6-Hydroxymethyl-7,8-dihydropterin diphosphate. ATP + 6-(Hydroxymethyl)-7,8-dihydropterin <=> AMP + 6-Hydroxymethyl-7,8-dihydropterin diphosphate (R03503, EC 2.7.6.3). Catalysed by 2-amino-4-hydroxy-6-hydroxymethyldihydropteridine diphosphokinase: folK (K5X82_11925), folK (K5X82_13410).
9) From the product of step 7: 6-(Hydroxymethyl)-7,8-dihydropterin <=> Dihydropteroate. 6-(Hydroxymethyl)-7,8-dihydropterin + 4-Aminobenzoate <=> Dihydropteroate + H2O (R03066, EC 2.5.1.15). Catalysed by dihydropteroate synthase: folP (K5X82_06435).
10) From the product of step 8: 6-Hydroxymethyl-7,8-dihydropterin diphosphate <=> Dihydropteroate. 6-Hydroxymethyl-7,8-dihydropterin diphosphate + 4-Aminobenzoate <=> Diphosphate + Dihydropteroate (R03067, EC 2.5.1.15). Catalysed by dihydropteroate synthase: folP.
11) Dihydropteroate <=> Dihydrofolate. Reaction R02237.
12) Dihydrofolate <=> Tetrahydrofolate. Reaction R00936 or R00939.

## Reaction sequence 23 (genes listed for only part of it)
1) beta-D-Glucose 6-phosphate <=> D-Glucono-1,5-lactone 6-phosphate. Reaction R02736 (zwf), as in step 1 of reaction sequence 8. Alternatively: Reaction R10907 (zwf), as in step 1 of reaction sequence 8.
2) D-Glucono-1,5-lactone 6-phosphate <=> 6-Phospho-D-gluconate. Reaction R02035 (pgl, K5X82_05550), as in step 2 of reaction sequence 8.
3) 6-Phospho-D-gluconate <=> D-Ribulose 5-phosphate. Reaction R01528 (gnd), as in step 3 of reaction sequence 8. Alternatively: Reaction R10221 (gnd), as in step 3 of reaction sequence 8.
4) D-Ribulose 5-phosphate <=> D-Xylulose 5-phosphate (R01529, EC 5.1.3.1). Catalysed by ribulose-phosphate 3-epimerase: rpe (K5X82_15620).
5) From the product of step 3: D-Ribulose 5-phosphate <=> D-Ribose 5-phosphate. D-Ribose 5-phosphate <=> D-Ribulose 5-phosphate (R01056, EC 5.3.1.6). Catalysed by ribose 5-phosphate isomerase B: rpiB (K5X82_11980).
6) D-Ribose 5-phosphate + D-Xylulose 5-phosphate <=> Sedoheptulose 7-phosphate + D-Glyceraldehyde 3-phosphate. Reaction R01641.
7) Sedoheptulose 7-phosphate + D-Glyceraldehyde 3-phosphate <=> D-Erythrose 4-phosphate + D-Fructose 6-phosphate. Reaction R08575.
8) D-Erythrose 4-phosphate + D-Xylulose 5-phosphate <=> D-Fructose 6-phosphate + D-Glyceraldehyde 3-phosphate. Reaction R01067.
9) D-Fructose 6-phosphate <=> alpha-D-Glucose 6-phosphate. Reaction R13199 (K5X82_15260), as in step 2 of reaction sequence 4.
10) alpha-D-Glucose 6-phosphate <=> beta-D-Glucose 6-phosphate (R02739, EC 5.3.1.9). Catalysed by glucose-6-phosphate isomerase: K5X82_15260.

## Reaction sequence 24
1) ADP <=> dADP. dADP + Thioredoxin disulfide + H2O <=> Thioredoxin + ADP (R02017, EC 1.17.4.1). Catalysed by ribonucleoside-diphosphate reductase beta chain: nrdB (K5X82_09685).
2) dADP <=> dATP. ATP + dADP <=> ADP + dATP (R01137, EC 2.7.4.6). Catalysed by nucleoside-diphosphate kinase: ndk.
3) New starting compound: GDP <=> dGDP. dGDP + Thioredoxin disulfide + H2O <=> GDP + Thioredoxin (R02019, EC 1.17.4.1). Catalysed by ribonucleoside-diphosphate reductase beta chain: nrdB.
4) dGDP <=> dGTP. ATP + dGDP <=> ADP + dGTP (R01857, EC 2.7.4.6). Catalysed by nucleoside-diphosphate kinase: ndk.
5) New starting compound: CDP <=> dCDP. dCDP + Thioredoxin disulfide + H2O <=> Thioredoxin + CDP (R02024, EC 1.17.4.1). Catalysed by ribonucleoside-diphosphate reductase beta chain: nrdB.
6) dCDP <=> dCTP. ATP + dCDP <=> ADP + dCTP (R02326, EC 2.7.4.6). Catalysed by nucleoside-diphosphate kinase: ndk.
7) New starting compound: UDP <=> dUDP. dUDP + Thioredoxin disulfide + H2O <=> Thioredoxin + UDP (R02018, EC 1.17.4.1). Catalysed by ribonucleoside-diphosphate reductase beta chain: nrdB.
8) dUDP <=> dUTP. ATP + dUDP <=> ADP + dUTP (R02331, EC 2.7.4.6). Catalysed by nucleoside-diphosphate kinase: ndk.

## Reaction sequence 25 (genes listed for only part of it)
1) L-Aspartate <=> 4-Phospho-L-aspartate. ATP + L-Aspartate <=> ADP + 4-Phospho-L-aspartate (R00480, EC 2.7.2.4). Catalysed by bifunctional aspartokinase / homoserine dehydrogenase 1: thrA (K5X82_06225).
2) 4-Phospho-L-aspartate <=> L-Aspartate 4-semialdehyde. L-Aspartate 4-semialdehyde + Orthophosphate + NADP+ <=> 4-Phospho-L-aspartate + NADPH + H+ (R02291, EC 1.2.1.11). Catalysed by aspartate-semialdehyde dehydrogenase: K5X82_13390.
3) L-Aspartate 4-semialdehyde <=> (2S,4S)-4-Hydroxy-2,3,4,5-tetrahydrodipicolinate. L-Aspartate 4-semialdehyde + Pyruvate <=> (2S,4S)-4-Hydroxy-2,3,4,5-tetrahydrodipicolinate + H2O (R10147, EC 4.3.3.7). Catalysed by 4-hydroxy-tetrahydrodipicolinate synthase: dapA (K5X82_05440).
4) (2S,4S)-4-Hydroxy-2,3,4,5-tetrahydrodipicolinate <=> 2,3,4,5-Tetrahydrodipicolinate. 2,3,4,5-Tetrahydrodipicolinate + NAD+ + H2O <=> (2S,4S)-4-Hydroxy-2,3,4,5-tetrahydrodipicolinate + NADH + H+ (R04198, EC 1.17.1.8). Catalysed by 4-hydroxy-tetrahydrodipicolinate reductase: dapB (K5X82_06835). Alternatively: 2,3,4,5-Tetrahydrodipicolinate + NADP+ + H2O <=> (2S,4S)-4-Hydroxy-2,3,4,5-tetrahydrodipicolinate + NADPH + H+ (R04199, EC 1.17.1.8). Catalysed by 4-hydroxy-tetrahydrodipicolinate reductase: dapB.
5) 2,3,4,5-Tetrahydrodipicolinate <=> LL-2,6-Diaminoheptanedioate. Reaction R07613.
6) LL-2,6-Diaminoheptanedioate <=> meso-2,6-Diaminoheptanedioate (R02735, EC 5.1.1.7). Catalysed by diaminopimelate epimerase: dapF (K5X82_04835).
7) meso-2,6-Diaminoheptanedioate <=> L-Lysine. meso-2,6-Diaminoheptanedioate <=> L-Lysine + CO2 (R00451, EC 4.1.1.20). Catalysed by diaminopimelate decarboxylase: lysA (K5X82_14200).

## Reaction sequence 26 (genes listed for only part of it)
1) L-Aspartate <=> 4-Phospho-L-aspartate. Reaction R00480 (thrA), as in step 1 of reaction sequence 25.
2) 4-Phospho-L-aspartate <=> L-Aspartate 4-semialdehyde. Reaction R02291 (K5X82_13390), as in step 2 of reaction sequence 25.
3) L-Aspartate 4-semialdehyde <=> L-Homoserine. L-Homoserine + NAD+ <=> L-Aspartate 4-semialdehyde + NADH + H+ (R01773, EC 1.1.1.3). Catalysed by bifunctional aspartokinase / homoserine dehydrogenase 1: thrA. Alternatively: L-Homoserine + NADP+ <=> L-Aspartate 4-semialdehyde + NADPH + H+ (R01775, EC 1.1.1.3). Catalysed by bifunctional aspartokinase / homoserine dehydrogenase 1: thrA.
4) L-Homoserine <=> O-Succinyl-L-homoserine. Succinyl-CoA + L-Homoserine <=> CoA + O-Succinyl-L-homoserine (R01777, EC 2.3.1.46). Catalysed by homoserine O-succinyltransferase/O-acetyltransferase: metA (K5X82_02875).
5) O-Succinyl-L-homoserine <=> L-Cystathionine. Reaction R03260.
6) From the product of step 3: L-Homoserine <=> O-Phospho-L-homoserine. Reaction R01771.
7) O-Phospho-L-homoserine <=> L-Cystathionine. Reaction R13363.
8) L-Cystathionine <=> L-Homocysteine. L-Cystathionine + H2O <=> L-Homocysteine + Ammonia + Pyruvate (R01286, EC 4.4.1.13). Catalysed by cysteine-S-conjugate beta-lyase: K5X82_13040.
9) L-Homocysteine <=> L-Methionine. 5-Methyltetrahydrofolate + L-Homocysteine <=> Tetrahydrofolate + L-Methionine (R00946, EC 2.1.1.13). Catalysed by 5-methyltetrahydrofolate--homocysteine methyltransferase: metH (K5X82_10815).

## Reaction sequence 27 (genes listed for only part of it)
1) L-Glutamyl-tRNA(Glu) <=> (S)-4-Amino-5-oxopentanoate. Reaction R04109 (hemA), as in step 2 of reaction sequence 5.
2) (S)-4-Amino-5-oxopentanoate <=> 5-Aminolevulinate. Reaction R02272 (hemL), as in step 3 of reaction sequence 5.
3) 5-Aminolevulinate <=> Porphobilinogen. Reaction R00036 (hemB), as in step 4 of reaction sequence 5.
4) Porphobilinogen <=> Hydroxymethylbilane. Reaction R00084 (hemC), as in step 5 of reaction sequence 5.
5) Hydroxymethylbilane <=> Uroporphyrinogen III. Reaction R03165.
6) Uroporphyrinogen III <=> Coproporphyrinogen III. Reaction R03197 (hemE), as in step 7 of reaction sequence 5.
7) Coproporphyrinogen III <=> Coproporphyrin III. Coproporphyrinogen III + 3 Oxygen <=> Coproporphyrin III + 3 Hydrogen peroxide (R04178, EC 1.3.3.15). Catalysed by protoporphyrinogen/coproporphyrinogen III oxidase: hemG.
8) Coproporphyrin III <=> Fe-coproporphyrin III. Fe-coproporphyrin III + 2 H+ <=> Coproporphyrin III + Fe2+ (R11329, EC 4.99.1.9). Catalysed by protoporphyrin/coproporphyrin ferrochelatase: hemH.
9) Fe-coproporphyrin III <=> Heme. Reaction R11522.

## Reaction sequence 28 (genes listed for only part of it)
1) UDP-N-acetyl-alpha-D-glucosamine <=> UDP-3-O-(3-hydroxytetradecanoyl)-N-acetylglucosamine. (3R)-3-Hydroxytetradecanoyl-[acyl-carrier protein] + UDP-N-acetyl-alpha-D-glucosamine <=> Acyl-carrier protein + UDP-3-O-(3-hydroxytetradecanoyl)-N-acetylglucosamine (R04567, EC 2.3.1.129). Catalysed by UDP-N-acetylglucosamine acyltransferase: lpxA (K5X82_10640).
2) UDP-3-O-(3-hydroxytetradecanoyl)-N-acetylglucosamine <=> UDP-3-O-(3-hydroxytetradecanoyl)-D-glucosamine. Reaction R04587.
3) UDP-3-O-(3-hydroxytetradecanoyl)-D-glucosamine <=> UDP-2,3-bis(3-hydroxytetradecanoyl)glucosamine. UDP-3-O-(3-hydroxytetradecanoyl)-D-glucosamine + (3R)-3-Hydroxytetradecanoyl-[acyl-carrier protein] <=> UDP-2,3-bis(3-hydroxytetradecanoyl)glucosamine + Acyl-carrier protein (R04550, EC 2.3.1.191). Catalysed by UDP-3-O-[3-hydroxymyristoyl] glucosamine N-acyltransferase: lpxD (K5X82_10630).
4) UDP-2,3-bis(3-hydroxytetradecanoyl)glucosamine <=> Lipid X. Reaction R04549.
5) UDP-2,3-bis(3-hydroxytetradecanoyl)glucosamine + Lipid X <=> Lipid A disaccharide. UDP-2,3-bis(3-hydroxytetradecanoyl)glucosamine + Lipid X <=> UDP + Lipid A disaccharide (R04606, EC 2.4.1.182). Catalysed by lipid-A-disaccharide synthase: lpxB (K5X82_08560).
6) Lipid A disaccharide <=> 2,3,2'3'-Tetrakis(3-hydroxytetradecanoyl)-D-glucosaminyl-1,6-beta-D-glucosamine 1,4'-bisphosphate. ATP + Lipid A disaccharide <=> ADP + 2,3,2'3'-Tetrakis(3-hydroxytetradecanoyl)-D-glucosaminyl-1,6-beta-D-glucosamine 1,4'-bisphosphate (R04657, EC 2.7.1.130). Catalysed by tetraacyldisaccharide 4'-kinase: lpxK (K5X82_13400).
7) 2,3,2'3'-Tetrakis(3-hydroxytetradecanoyl)-D-glucosaminyl-1,6-beta-D-glucosamine 1,4'-bisphosphate <=> 3-Deoxy-D-manno-octulosonyl-lipid IV(A). 2,3,2'3'-Tetrakis(3-hydroxytetradecanoyl)-D-glucosaminyl-1,6-beta-D-glucosamine 1,4'-bisphosphate + CMP-3-deoxy-D-manno-octulosonate <=> 3-Deoxy-D-manno-octulosonyl-lipid IV(A) + CMP (R04658, EC 2.4.99.12). Catalysed by 3-deoxy-D-manno-octulosonic-acid transferase: K5X82_10800.
8) 3-Deoxy-D-manno-octulosonyl-lipid IV(A) <=> KDO2-lipid IVA. 3-Deoxy-D-manno-octulosonyl-lipid IV(A) + CMP-3-deoxy-D-manno-octulosonate <=> KDO2-lipid IVA + CMP (R05074, EC 2.4.99.13). Catalysed by 3-deoxy-D-manno-octulosonic-acid transferase: K5X82_10800.
9) KDO2-lipid IVA <=> Lauroyl-KDO2-lipid IV(A). Reaction R05146.
10) Lauroyl-KDO2-lipid IV(A) <=> KDO2-lipid A. Reaction R05075.

## Reaction sequence 29 (genes listed for only part of it)
1) D-Glyceraldehyde 3-phosphate + Pyruvate <=> 1-Deoxy-D-xylulose 5-phosphate. Pyruvate + D-Glyceraldehyde 3-phosphate <=> 1-Deoxy-D-xylulose 5-phosphate + CO2 (R05636, EC 2.2.1.7). Catalysed by 1-deoxy-D-xylulose-5-phosphate synthase: dxs (K5X82_13000).
2) 1-Deoxy-D-xylulose 5-phosphate <=> 2-C-Methyl-D-erythritol 4-phosphate. Reaction R05688.
3) 2-C-Methyl-D-erythritol 4-phosphate <=> 4-(Cytidine 5'-diphospho)-2-C-methyl-D-erythritol. 2-C-Methyl-D-erythritol 4-phosphate + CTP <=> 4-(Cytidine 5'-diphospho)-2-C-methyl-D-erythritol + Diphosphate (R05633, EC 2.7.7.60). Catalysed by 2-C-methyl-D-erythritol 4-phosphate cytidylyltransferase: K5X82_11700.
4) 4-(Cytidine 5'-diphospho)-2-C-methyl-D-erythritol <=> 2-Phospho-4-(cytidine 5'-diphospho)-2-C-methyl-D-erythritol. 4-(Cytidine 5'-diphospho)-2-C-methyl-D-erythritol + ATP <=> 2-Phospho-4-(cytidine 5'-diphospho)-2-C-methyl-D-erythritol + ADP (R05634, EC 2.7.1.148). Catalysed by 4-diphosphocytidyl-2-C-methyl-D-erythritol kinase: ispE (K5X82_14260).
5) 2-Phospho-4-(cytidine 5'-diphospho)-2-C-methyl-D-erythritol <=> 2-C-Methyl-D-erythritol 2,4-cyclodiphosphate. 2-Phospho-4-(cytidine 5'-diphospho)-2-C-methyl-D-erythritol <=> 2-C-Methyl-D-erythritol 2,4-cyclodiphosphate + CMP (R05637, EC 4.6.1.12). Catalysed by 2-C-methyl-D-erythritol 2,4-cyclodiphosphate synthase: ispF (K5X82_09385).
6) 2-C-Methyl-D-erythritol 2,4-cyclodiphosphate <=> 1-Hydroxy-2-methyl-2-butenyl 4-diphosphate. 2-C-Methyl-D-erythritol 2,4-cyclodiphosphate + 2 Reduced ferredoxin <=> 1-Hydroxy-2-methyl-2-butenyl 4-diphosphate + H2O + 2 Oxidized ferredoxin (R08689, EC 1.17.7.1). Catalysed by (E)-4-hydroxy-3-methylbut-2-enyl-diphosphate synthase: ispG (K5X82_11495). Alternatively: 1-Hydroxy-2-methyl-2-butenyl 4-diphosphate + H2O + Oxidized flavodoxin <=> 2-C-Methyl-D-erythritol 2,4-cyclodiphosphate + Reduced flavodoxin (R10859, EC 1.17.7.3). Catalysed by (E)-4-hydroxy-3-methylbut-2-enyl-diphosphate synthase: ispG.
7) 1-Hydroxy-2-methyl-2-butenyl 4-diphosphate <=> Isopentenyl diphosphate. Reaction R05884.
8) Isopentenyl diphosphate <=> Dimethylallyl diphosphate. Reaction R01123.

## Reaction sequence 30 (genes listed for only part of it)
1) Malonyl-[acyl-carrier protein] <=> Malonyl-[acp] methyl ester. Reaction R09543.
2) Malonyl-[acp] methyl ester <=> 3-Ketoglutaryl-[acp] methyl ester. Malonyl-[acp] methyl ester + Malonyl-[acyl-carrier protein] <=> 3-Ketoglutaryl-[acp] methyl ester + CO2 + Acyl-carrier protein (R10115, EC 2.3.1.179). Catalysed by 3-oxoacyl-[acyl-carrier-protein] synthase II: fabF.
3) 3-Ketoglutaryl-[acp] methyl ester <=> 3-Hydroxyglutaryl-[acp] methyl ester. 3-Ketoglutaryl-[acp] methyl ester + NADPH + H+ <=> 3-Hydroxyglutaryl-[acp] methyl ester + NADP+ (R10116, EC 1.1.1.100). Catalysed by 3-oxoacyl-[acyl-carrier protein] reductase: fabG.
4) 3-Hydroxyglutaryl-[acp] methyl ester <=> Enoylglutaryl-[acp] methyl ester. Reaction R10117.
5) Enoylglutaryl-[acp] methyl ester <=> Glutaryl-[acp] methyl ester. Reaction R10118.
6) Glutaryl-[acp] methyl ester <=> 3-Ketopimeloyl-[acp] methyl ester. Glutaryl-[acp] methyl ester + Malonyl-[acyl-carrier protein] <=> 3-Ketopimeloyl-[acp] methyl ester + CO2 + Acyl-carrier protein (R10119, EC 2.3.1.179). Catalysed by 3-oxoacyl-[acyl-carrier-protein] synthase II: fabF.
7) 3-Ketopimeloyl-[acp] methyl ester <=> 3-Hydroxypimeloyl-[acp] methyl ester. 3-Ketopimeloyl-[acp] methyl ester + NADPH + H+ <=> 3-Hydroxypimeloyl-[acp] methyl ester + NADP+ (R10120, EC 1.1.1.100). Catalysed by 3-oxoacyl-[acyl-carrier protein] reductase: fabG.
8) 3-Hydroxypimeloyl-[acp] methyl ester <=> Enoylpimeloyl-[acp] methyl ester. Reaction R10121.
9) Enoylpimeloyl-[acp] methyl ester <=> Pimeloyl-[acyl-carrier protein] methyl ester. Reaction R10122.
10) Pimeloyl-[acyl-carrier protein] methyl ester <=> Pimeloyl-[acyl-carrier protein]. Pimeloyl-[acyl-carrier protein] methyl ester + H2O <=> Pimeloyl-[acyl-carrier protein] + Methanol (R09725, EC 3.1.1.85). Catalysed by pimeloyl-[acyl-carrier protein] methyl ester esterase: K5X82_07175.

## Reaction sequence 31 (genes listed for only part of it)
1) L-Aspartate <=> Iminoaspartate. L-Aspartate + Oxygen <=> Iminoaspartate + Hydrogen peroxide (R00481, EC 1.4.3.16). Catalysed by L-aspartate oxidase: nadB (K5X82_14590).
2) Iminoaspartate <=> Quinolinate. Quinolinate + 2 H2O + Orthophosphate <=> Iminoaspartate + Glycerone phosphate (R04292, EC 2.5.1.72). Catalysed by quinolinate synthase: nadA (K5X82_12640).
3) Quinolinate <=> Nicotinate D-ribonucleotide. Nicotinate D-ribonucleotide + Diphosphate + CO2 <=> Quinolinate + 5-Phospho-alpha-D-ribose 1-diphosphate (R03348, EC 2.4.2.19). Catalysed by nicotinate-nucleotide pyrophosphorylase (carboxylating): nadC (K5X82_14585).
4) Nicotinate D-ribonucleotide <=> Deamino-NAD+. ATP + Nicotinate D-ribonucleotide <=> Diphosphate + Deamino-NAD+ (R03005, EC 2.7.7.18). Catalysed by nicotinate-nucleotide adenylyltransferase: nadD (K5X82_17340).
5) Deamino-NAD+ <=> NAD+. Reaction R00189 or R00257.

## Reaction sequence 32 (genes listed for only part of it)
1) D-Fructose 6-phosphate <=> D-Glucosamine 6-phosphate. L-Glutamine + D-Fructose 6-phosphate <=> L-Glutamate + D-Glucosamine 6-phosphate (R00768, EC 2.6.1.16). Catalysed by glutamine---fructose-6-phosphate transaminase (isomerizing): glmS (K5X82_11410).
2) D-Glucosamine 6-phosphate <=> alpha-D-Glucosamine 1-phosphate. Reaction R02060.
3) alpha-D-Glucosamine 1-phosphate <=> N-Acetyl-alpha-D-glucosamine 1-phosphate. Reaction R05332.
4) N-Acetyl-alpha-D-glucosamine 1-phosphate <=> UDP-N-acetyl-alpha-D-glucosamine. Reaction R00416.
5) UDP-N-acetyl-alpha-D-glucosamine <=> UDP-N-acetyl-3-(1-carboxyvinyl)-D-glucosamine. Phosphoenolpyruvate + UDP-N-acetyl-alpha-D-glucosamine <=> UDP-N-acetyl-3-(1-carboxyvinyl)-D-glucosamine + Orthophosphate (R00660, EC 2.5.1.7). Catalysed by UDP-N-acetylglucosamine 1-carboxyvinyltransferase: murA (K5X82_06800).
6) UDP-N-acetyl-3-(1-carboxyvinyl)-D-glucosamine <=> UDP-N-acetylmuramate. UDP-N-acetylmuramate + NAD+ <=> UDP-N-acetyl-3-(1-carboxyvinyl)-D-glucosamine + NADH + H+ (R03191, EC 1.3.1.98). Catalysed by UDP-N-acetylmuramate dehydrogenase: murB (K5X82_17275). Alternatively: UDP-N-acetylmuramate + NADP+ <=> UDP-N-acetyl-3-(1-carboxyvinyl)-D-glucosamine + NADPH + H+ (R03192, EC 1.3.1.98). Catalysed by UDP-N-acetylmuramate dehydrogenase: murB.

## Reaction sequence 33 (genes listed for only part of it)
1) D-Glucose 1-phosphate <=> CDP-glucose. CTP + D-Glucose 1-phosphate <=> Diphosphate + CDP-glucose (R00956, EC 2.7.7.33). Catalysed by glucose-1-phosphate cytidylyltransferase: rfbF (K5X82_12720).
2) CDP-glucose <=> CDP-4-dehydro-6-deoxy-D-glucose. CDP-glucose <=> CDP-4-dehydro-6-deoxy-D-glucose + H2O (R02426, EC 4.2.1.45). Catalysed by CDP-glucose 4,6-dehydratase: rfbG (K5X82_12715).
3) CDP-4-dehydro-6-deoxy-D-glucose <=> CDP-4-dehydro-3,6-dideoxy-D-glucose. CDP-4-dehydro-3,6-dideoxy-D-glucose + NAD+ + H2O <=> CDP-4-dehydro-6-deoxy-D-glucose + NADH + H+ (R03391, EC 1.17.1.1). Catalysed by CDP-4-dehydro-6-deoxyglucose reductase, E1: rfbH (K5X82_12725). Alternatively: CDP-4-dehydro-3,6-dideoxy-D-glucose + NADP+ + H2O <=> CDP-4-dehydro-6-deoxy-D-glucose + NADPH + H+ (R03392, EC 1.17.1.1). Catalysed by CDP-4-dehydro-6-deoxyglucose reductase, E1: rfbH.
4) CDP-4-dehydro-3,6-dideoxy-D-glucose <=> CDP-abequose. Reaction R08711.

## Reaction sequence 34 (genes listed for only part of it)
1) Ammonia <=> L-Glutamine. ATP + L-Glutamate + Ammonia <=> ADP + Orthophosphate + L-Glutamine (R00253, EC 6.3.1.2). Catalysed by glutamine synthetase: K5X82_09580.
2) L-Glutamine <=> Carbamoyl phosphate. 2 ATP + L-Glutamine + HCO3- + H2O <=> 2 ADP + Orthophosphate + L-Glutamate + Carbamoyl phosphate (R00575, EC 6.3.5.5). Catalysed by carbamoyl-phosphate synthase large subunit: carB (K5X82_08350); carbamoyl-phosphate synthase small subunit: carA (K5X82_08355).
3) Carbamoyl phosphate <=> L-Citrulline. Carbamoyl phosphate + L-Ornithine <=> Orthophosphate + L-Citrulline (R01398, EC 2.1.3.3). Catalysed by ornithine carbamoyltransferase: argF (K5X82_17405).
4) L-Citrulline <=> N-(L-Arginino)succinate. Reaction R01954.
5) N-(L-Arginino)succinate <=> L-Arginine. N-(L-Arginino)succinate <=> Fumarate + L-Arginine (R01086, EC 4.3.2.1). Catalysed by argininosuccinate lyase: argH (K5X82_07945).
6) L-Arginine <=> CO2 + Ammonia. Reaction R13308.

## Reaction sequence 35 (genes listed for only part of it)
1) L-Glutamate <=> N-Acetyl-L-glutamate. Reaction R00259.
2) N-Acetyl-L-glutamate <=> N-Acetyl-L-glutamate 5-phosphate. ATP + N-Acetyl-L-glutamate <=> ADP + N-Acetyl-L-glutamate 5-phosphate (R02649, EC 2.7.2.8). Catalysed by acetylglutamate kinase: argB (K5X82_08410).
3) N-Acetyl-L-glutamate 5-phosphate <=> N-Acetyl-L-glutamate 5-semialdehyde. N-Acetyl-L-glutamate 5-semialdehyde + Orthophosphate + NADP+ <=> N-Acetyl-L-glutamate 5-phosphate + NADPH + H+ (R03443, EC 1.2.1.38). Catalysed by N-acetyl-gamma-glutamyl-phosphate reductase: argC (K5X82_08375).
4) N-Acetyl-L-glutamate 5-semialdehyde <=> N-Acetylornithine. Reaction R02283.
5) N-Acetylornithine <=> L-Ornithine. N-Acetylornithine + H2O <=> Acetate + L-Ornithine (R00669, EC 3.5.1.16). Catalysed by acetylornithine deacetylase: K5X82_08415.

## Reaction sequence 36
1) Propanoyl-CoA <=> (S)-Methylmalonyl-CoA. ATP + Propanoyl-CoA + HCO3- <=> ADP + Orthophosphate + (S)-Methylmalonyl-CoA (R01859, EC 6.4.1.3). Catalysed by propionyl-CoA carboxylase beta subunit: K5X82_15395.
2) (S)-Methylmalonyl-CoA <=> (R)-Methylmalonyl-CoA. (R)-Methylmalonyl-CoA <=> (S)-Methylmalonyl-CoA (R02765, EC 5.1.99.1). Catalysed by methylmalonyl-CoA/ethylmalonyl-CoA epimerase: mce (K5X82_05315).
3) (R)-Methylmalonyl-CoA <=> Succinyl-CoA (R00833, EC 5.4.99.2). Catalysed by methylmalonyl-CoA mutase: scpA (K5X82_09620).

## Reaction sequence 37 (genes listed for only part of it)
1) Glycine + Lipoylprotein <=> [Protein]-S8-aminomethyldihydrolipoyllysine + CO2 (R03425, EC 1.4.4.2). Catalysed by glycine cleavage system P protein (glycine dehydrogenase): gcvP (K5X82_14870).
2) [Protein]-S8-aminomethyldihydrolipoyllysine + Tetrahydrofolate <=> Dihydrolipoylprotein + 5,10-Methylenetetrahydrofolate + Ammonia (R04125, EC 2.1.2.10). Catalysed by glycine cleavage system T protein (aminomethyltransferase): gcvT (K5X82_04685).
3) Dihydrolipoylprotein <=> Lipoylprotein. Reaction R03815.
4) From the substrate of step 2: Glycine + Tetrahydrofolate <=> Ammonia + 5,10-Methylenetetrahydrofolate. Glycine + Tetrahydrofolate + NAD+ <=> 5,10-Methylenetetrahydrofolate + Ammonia + CO2 + NADH + H+ (R01221, EC 1.4.1.27). Catalysed by glycine cleavage system P protein (glycine dehydrogenase): gcvP; glycine cleavage system T protein (aminomethyltransferase): gcvT; glycine cleavage system H protein: gcvH (K5X82_10610).

## Reaction sequence 38 (genes listed for only part of it)
1) Glycine + NAD+ <=> ADP-5-ethyl-4-methylthiazole-2-carboxylate. Reaction R12026.
2) ADP-5-ethyl-4-methylthiazole-2-carboxylate <=> 2-(2-Carboxy-4-methylthiazol-5-yl)ethyl phosphate. Reaction R10711.
3) New starting compound: Aminoimidazole ribotide <=> 4-Amino-2-methyl-5-(phosphooxymethyl)pyrimidine. Aminoimidazole ribotide + S-Adenosyl-L-methionine <=> 4-Amino-2-methyl-5-(phosphooxymethyl)pyrimidine + 5'-Deoxyadenosine + L-Methionine + Formate + CO (R03472, EC 4.1.99.17). Catalysed by phosphomethylpyrimidine synthase: thiC (K5X82_02155).
4) 4-Amino-2-methyl-5-(phosphooxymethyl)pyrimidine <=> 4-Amino-5-hydroxymethyl-2-methylpyrimidine diphosphate. ATP + 4-Amino-2-methyl-5-(phosphooxymethyl)pyrimidine <=> ADP + 4-Amino-5-hydroxymethyl-2-methylpyrimidine diphosphate (R04509, EC 2.7.4.7). Catalysed by hydroxymethylpyrimidine/phosphomethylpyrimidine kinase: thiD (K5X82_02125).
5) 4-Amino-5-hydroxymethyl-2-methylpyrimidine diphosphate + 2-(2-Carboxy-4-methylthiazol-5-yl)ethyl phosphate <=> Thiamin monophosphate. Reaction R10712.
6) Thiamin monophosphate <=> Thiamin diphosphate. ATP + Thiamin monophosphate <=> ADP + Thiamin diphosphate (R00617, EC 2.7.4.16). Catalysed by thiamine-monophosphate kinase: thiL (K5X82_10485).

## Reaction sequence 39 (genes listed for only part of it)
1) Chorismate <=> 3-[(1-Carboxyvinyl)oxy]benzoate. Reaction R10666.
2) 3-[(1-Carboxyvinyl)oxy]benzoate <=> 6-Amino-6-deoxyfutalosine. S-Adenosyl-L-methionine + 3-[(1-Carboxyvinyl)oxy]benzoate + H2O <=> 6-Amino-6-deoxyfutalosine + L-Methionine + HCO3- (R10667, EC 2.5.1.120). Catalysed by aminodeoxyfutalosine synthase: mqnE (K5X82_14665).
3) 6-Amino-6-deoxyfutalosine <=> Futalosine. Reaction R10695.

Name of this pathway: Metabolic pathways - Halosquirtibacter xylanolyticus
KEGG pathway hxy01100
